Folate Metabolism in an organism or community that the file does not name
Subsystem of SRR9222488.asm1 (Gibbons-Lab/2021_microbiome_course_data), a genome-scale metabolic model of an organism or community that the file does not name. It holds 13 reactions and 12 genes.
The model file names no subsystems; reactions are grouped by the subsystem or pathway that their identifiers have in BiGG, VMH, KEGG or MetaCyc, so a group may be only a fragment of its pathway.

1. Alkaline phosphatase  Dihydroneopterin, EC 3.1.3.1
   2-Amino-4-hydroxy-6-(erythro-1,2,3-trihydroxypropyl)dihydropteridine triphosphate + 3 H2O => Dihydroneopterin + 2 H+ + 3 Phosphate  (cytosol)
   Genes: k79_17_58 or k79_82_72

2. Folate reductase, EC 1.5.1.3
   Folate + NADPH + H+ => 7,8-Dihydrofolate + NADP+  (cytosol)
   Genes: k79_67_53

3. Formate-tetrahydrofolate ligase, EC 6.3.4.3
   ATP + Formate + 5,6,7,8-Tetrahydrofolate => 10-Formyltetrahydrofolate + ADP + Phosphate  (cytosol)
   Genes: k79_71_14 or k79_74_12

4. Methenyltetrahydrofolate cyclohydrolase, EC 1.5.1.15, 3.5.4.9
   H2O + 5,10-Methenyltetrahydrofolate <=> 10-Formyltetrahydrofolate + H+  (cytosol)
   Genes: k79_71_14 or k79_74_12

5. Glycolaldehyde dehydrogenase, EC 1.2.1.21
   Glycolaldehyde + H2O + NAD+ => Glycolate + 2 H+ + NADH  (cytosol)
   Genes: k79_82_63

6. Glycine Cleavage System, EC 1.4.4.2, 1.8.1.4, 2.1.2.10
   Glycine + NAD+ + 5,6,7,8-Tetrahydrofolate => CO2 + 5,10-Methylenetetrahydrofolate + NADH + Ammonium  (cytosol)
   Genes: k79_110_173

7. Methylenetetrahydrofolate dehydrogenase (NADP), EC 1.5.1.5
   5,10-Methylenetetrahydrofolate + NADP+ <=> 5,10-Methenyltetrahydrofolate + NADPH  (cytosol)
   Genes: k79_71_14 or k79_74_12

8. Methenyltetrahydrofolate cyclohydrolase, EC 1.5.1.15, 3.5.4.9
   H2O + 5,10-Methenyltetrahydrofolate => 10-Formyltetrahydrofolate + H+  (cytosol)
   Genes: k79_71_14

9. Tetrahydrofolate aminomethyltransferase, EC 2.1.2.10
   H2O + 5,10-Methenyltetrahydrofolate => 5-Formyltetrahydrofolate + H+  (cytosol)
   Genes: k79_71_13

10. 5 formethyltetrahydrofolate cyclo ligase, EC 6.3.3.2
   5-Formyltetrahydrofolate + ATP => ADP + 5,10-Methenyltetrahydrofolate + Phosphate  (cytosol)
   Genes: k79_50_21

11. Methylenetetrahydrofolate dehydrogenase  NAD, EC 1.5.1.15
   5,10-Methylenetetrahydrofolate + NAD+ => 5,10-Methenyltetrahydrofolate + NADH  (cytosol)
   Genes: k79_71_14

12. 2-amino-4-hydroxy-6-hydroxymethyldihydropteridine diphosphokinase
   2 Amino 4 hydroxy 6 hydroxymethyl 7 8 dihydropteridine + ATP => 2 Amino 4 hydroxy 6 hydroxymethyl 7 8 dihydropteridine diphosphate + AMP + H+  (cytosol)
   Genes: k79_103_97 or k79_55_26 or k79_55_28

13. Dihydropteroate synthase, EC 2.5.1.15
   2 Amino 4 hydroxy 6 hydroxymethyl 7 8 dihydropteridine diphosphate + 4-Aminobenzoate => Dihydropteroate + Diphosphate  (cytosol)
   Genes: k79_55_26

Genes: k79_17_58, k79_82_72, k79_55_26, k79_67_53, k79_50_21, k79_71_14, k79_74_12, k79_82_63, k79_110_173, k79_103_97, k79_55_28, k79_71_13